One subsystem of Lactobacillus plantarum subsp. plantarum strain TS12 (Tjmoutinho/Lactobacillus), a genome-scale metabolic model of Lactiplantibacillus plantarum subsp. plantarum: 110 reactions and 119 genes.
The model file names no subsystems; reactions are grouped by the subsystem or pathway that their identifiers have in BiGG, VMH, KEGG or MetaCyc, so a group may be only a fragment of its pathway.

- 2 H+ [cytosol] + H2 [cytosol] + Ubiquinone-8 [cytosol] => 2 H+ [extracellular] + Ubiquinol-8 [cytosol]. hydrogenase (ubiquinone-8: 2 protons) (EC 1.18.99.1), encoded by 337330_._18_._peg_._3120.
- H2O [cytosol] + ATP [cytosol] + L-methionine R-oxide [extracellular] => ADP [cytosol] + Phosphate [cytosol] + H+ [cytosol] + L-methionine R-oxide [cytosol]. L-methionine R-oxide transport via ABC system, encoded by (337330_._18_._peg_._2413 or 337330_._18_._peg_._694 or 337330_._18_._peg_._81) and (337330_._18_._peg_._2416 or 337330_._18_._peg_._695 or 337330_._18_._peg_._80).
- H2O [cytosol] + ATP [cytosol] + Pb [cytosol] => ADP [cytosol] + Phosphate [cytosol] + H+ [cytosol] + Pb [extracellular]. Lead (Pb+2) ABC transporter, encoded by 337330_._18_._peg_._1598 or 337330_._18_._peg_._1838 or 337330_._18_._peg_._1870.
- Glycine [extracellular] + H+ [extracellular] <=> Glycine [cytosol] + H+ [cytosol]. glycine transport in/out via proton symport (EC 2.A.3.1.-), encoded by 337330_._18_._peg_._1846 or 337330_._18_._peg_._187 or 337330_._18_._peg_._635.
- H2O [cytosol] + ATP [cytosol] + L-alanylglycine [extracellular] => ADP [cytosol] + Phosphate [cytosol] + H+ [cytosol] + L-alanylglycine [cytosol]. oligopeptide-transporting ATPase (EC 3.6.3.23, 3.A.1.5.-), encoded by 337330_._18_._peg_._1119 or 337330_._18_._peg_._1121 or 337330_._18_._peg_._1120 or (337330_._18_._peg_._1123 or 337330_._18_._peg_._2115 or 337330_._18_._peg_._2183 or 337330_._18_._peg_._2285 or 337330_._18_._peg_._2286 or 337330_._18_._peg_._2287 or 337330_._18_._peg_._2810).
- H2O [cytosol] + ATP [cytosol] + ala-L-Thr-L [extracellular] => ADP [cytosol] + Phosphate [cytosol] + H+ [cytosol] + ala-L-Thr-L [cytosol]. Dipeptide transport via ABC system (ala-thr) (EC 3.A.1.5.-), encoded by 337330_._18_._peg_._1119 or 337330_._18_._peg_._1121 or 337330_._18_._peg_._1120 or (337330_._18_._peg_._1123 or 337330_._18_._peg_._2115 or 337330_._18_._peg_._2183 or 337330_._18_._peg_._2285 or 337330_._18_._peg_._2286 or 337330_._18_._peg_._2287 or 337330_._18_._peg_._2810).
- H2O [cytosol] + ATP [cytosol] + ala-L-glu-L [extracellular] => ADP [cytosol] + Phosphate [cytosol] + H+ [cytosol] + ala-L-glu-L [cytosol]. Dipeptide transport via ABC system (ala-glu) (EC 3.A.1.5.-), encoded by 337330_._18_._peg_._1119 or 337330_._18_._peg_._1121 or 337330_._18_._peg_._1120 or (337330_._18_._peg_._1123 or 337330_._18_._peg_._2115 or 337330_._18_._peg_._2183 or 337330_._18_._peg_._2285 or 337330_._18_._peg_._2286 or 337330_._18_._peg_._2287 or 337330_._18_._peg_._2810).
- Phosphoenolpyruvate [cytosol] + Salicin [extracellular] <=> Pyruvate [cytosol] + Salicin-6P [cytosol]. salicin transport via PEP:Pyr PTS, encoded by (337330_._18_._peg_._1990 or 337330_._18_._peg_._2003 or 337330_._18_._peg_._2903) and (337330_._18_._peg_._1990 or 337330_._18_._peg_._2003 or 337330_._18_._peg_._2903) and (337330_._18_._peg_._1990 or 337330_._18_._peg_._2003 or 337330_._18_._peg_._2903) and 337330_._18_._peg_._1112.
- Phosphoenolpyruvate [cytosol] + GLUM [extracellular] <=> Pyruvate [cytosol] + D-Glucosamine phosphate [cytosol]. D-glucosamine transport via PEP:Pyr PTS, encoded by 337330_._18_._peg_._1112.
- Phosphoenolpyruvate [cytosol] + D-Fructose [extracellular] <=> Pyruvate [cytosol] + D-fructose-1-phosphate [cytosol]. D-fructose transport via PEP:Pyr PTS, encoded by (337330_._18_._peg_._1994 or 337330_._18_._peg_._323) and (337330_._18_._peg_._1994 or 337330_._18_._peg_._323) and 337330_._18_._peg_._1112 and 337330_._18_._peg_._323.
- Phosphoenolpyruvate [cytosol] + D-Mannitol [extracellular] <=> Pyruvate [cytosol] + D-mannitol-1-phosphate [cytosol]. mannitol transport via PEP:Pyr PTS, encoded by (337330_._18_._peg_._2313 or 337330_._18_._peg_._2314) and (337330_._18_._peg_._2313 or 337330_._18_._peg_._2314) and (337330_._18_._peg_._2313 or 337330_._18_._peg_._2317) and 337330_._18_._peg_._1112.
- Phosphoenolpyruvate [cytosol] + Maltose [extracellular] <=> Pyruvate [cytosol] + maltose-6-phosphate [cytosol]. maltose transport via PEP:Pyr PTS, encoded by 337330_._18_._peg_._1112.
- Phosphoenolpyruvate [cytosol] + Sucrose [extracellular] <=> Pyruvate [cytosol] + 6-Phosphosucrose [cytosol]. sucrose transport via PEP:Pyr PTS, encoded by (337330_._18_._peg_._1740 or 337330_._18_._peg_._2274) and (337330_._18_._peg_._1740 or 337330_._18_._peg_._2274) and 337330_._18_._peg_._1112.
- Phosphoenolpyruvate [cytosol] + Dulcose [extracellular] <=> Pyruvate [cytosol] + Galactitol 1-phosphate [cytosol]. Galactitol transport via PEP:Pyr PTS, encoded by 337330_._18_._peg_._1112 and 337330_._18_._peg_._2021 and 337330_._18_._peg_._2022.
- Phosphoenolpyruvate [cytosol] + N-Acetyl-D-glucosamine [extracellular] <=> Pyruvate [cytosol] + N-Acetyl-D-glucosamine 6-phosphate [cytosol]. N-Acetyl-D-glucosamine transport via PEP:Pyr PTS, encoded by (337330_._18_._peg_._1530 or 337330_._18_._peg_._3216) and (337330_._18_._peg_._1530 or 337330_._18_._peg_._3216) and 337330_._18_._peg_._1112.
- Phosphoenolpyruvate [cytosol] + Ursin [extracellular] <=> Pyruvate [cytosol] + Arbutin-6P [cytosol]. arbutin transport via PEP:Pyr PTS, encoded by (337330_._18_._peg_._1990 or 337330_._18_._peg_._2003 or 337330_._18_._peg_._2903) and (337330_._18_._peg_._1990 or 337330_._18_._peg_._2003 or 337330_._18_._peg_._2903) and (337330_._18_._peg_._1990 or 337330_._18_._peg_._2003 or 337330_._18_._peg_._2903) and 337330_._18_._peg_._1112.
- Phosphoenolpyruvate [cytosol] + Sorbitol [extracellular] <=> Pyruvate [cytosol] + Sorbitol 6-phosphate [cytosol]. D-sorbitol transport via PEP:Pyr PTS, encoded by 337330_._18_._peg_._1112.
- Phosphoenolpyruvate [cytosol] + D-Mannose [extracellular] <=> Pyruvate [cytosol] + D-mannose-6-phosphate [cytosol]. D-mannose transport via PEP:Pyr PTS, encoded by 337330_._18_._peg_._2614 or ((337330_._18_._peg_._2612 or 337330_._18_._peg_._2617 or 337330_._18_._peg_._2618) and (337330_._18_._peg_._2612 or 337330_._18_._peg_._2617 or 337330_._18_._peg_._2618) and 337330_._18_._peg_._1112 and 337330_._18_._peg_._2613).
- D-Glucose [extracellular] + Phosphoenolpyruvate [cytosol] <=> Pyruvate [cytosol] + D-glucose-6-phosphate [cytosol]. D-glucose transport via PEP:Pyr PTS, encoded by 337330_._18_._peg_._1112.
- Phosphoenolpyruvate [cytosol] + TRHL [extracellular] <=> Pyruvate [cytosol] + Trehalose 6-phosphate [cytosol]. trehalose transport via PEP:Pyr PTS, encoded by (337330_._18_._peg_._1760 or 337330_._18_._peg_._1761 or 337330_._18_._peg_._2339 or 337330_._18_._peg_._2340) and (337330_._18_._peg_._1760 or 337330_._18_._peg_._1761 or 337330_._18_._peg_._2339 or 337330_._18_._peg_._2340) and 337330_._18_._peg_._1112.
- Phosphoenolpyruvate [cytosol] + CELB [extracellular] <=> Pyruvate [cytosol] + cellobiose 6-phoshate [cytosol]. cellobiose transport via PEP:Pyr PTS, encoded by ((337330_._18_._peg_._1568 or 337330_._18_._peg_._1673 or 337330_._18_._peg_._1985 or 337330_._18_._peg_._2362 or 337330_._18_._peg_._2495 or 337330_._18_._peg_._2498) and 337330_._18_._peg_._1359) or (337330_._18_._peg_._1360 or 337330_._18_._peg_._1567).
- H2O [cytosol] + ATP [cytosol] + Cd2+ [cytosol] => ADP [cytosol] + Phosphate [cytosol] + H+ [cytosol] + Cd2+ [extracellular]. Cadmium-translocating P-type ATPase (EC 3.6.3.3, 3.6.3.46, 3.A.3.-.-), encoded by 337330_._18_._peg_._1598 or 337330_._18_._peg_._1838 or 337330_._18_._peg_._1870.
- H2O [cytosol] + ATP [cytosol] + Glycerol-3-phosphate [extracellular] => ADP [cytosol] + Phosphate [cytosol] + H+ [cytosol] + Glycerol-3-phosphate [cytosol]. ATP phosphohydrolase (glycerol-3-phosphate-importing) (EC 3.6.3.20, 7.6.2.j), encoded by 337330_._18_._peg_._1067 or 337330_._18_._peg_._1068.
- H2O [cytosol] => H2O [extracellular]. H2Ot5, no gene assigned.
- L-Glutamate [extracellular] + Na+ [extracellular] <=> L-Glutamate [cytosol] + Na+ [cytosol]. Na+/glutamate symport, encoded by 337330_._18_._peg_._1394 or 337330_._18_._peg_._1395.
- H+ [extracellular] + L-Arabinose [extracellular] <=> H+ [cytosol] + L-Arabinose [cytosol]. L-arabinose transport via proton symport, encoded by 337330_._18_._peg_._2032.
- H2O [cytosol] + ATP [cytosol] + Cys-Gly [extracellular] => ADP [cytosol] + Phosphate [cytosol] + H+ [cytosol] + Cys-Gly [cytosol]. oligopeptide-transporting ATPase (EC 3.6.3.23, 3.A.1.5.-), encoded by 337330_._18_._peg_._1119 or 337330_._18_._peg_._1121 or 337330_._18_._peg_._1120 or (337330_._18_._peg_._1123 or 337330_._18_._peg_._2115 or 337330_._18_._peg_._2183 or 337330_._18_._peg_._2285 or 337330_._18_._peg_._2286 or 337330_._18_._peg_._2287 or 337330_._18_._peg_._2810).
- H+ [extracellular] + GLCN [extracellular] <=> H+ [cytosol] + GLCN [cytosol]. D-gluconate transport via proton symport, reversible, encoded by 337330_._18_._peg_._1134 or 337330_._18_._peg_._2986.
- NH3 [extracellular] <=> NH3 [cytosol]. Ammonia transport via diffusion, encoded by 337330_._18_._peg_._2427.
- H2O [cytosol] + ATP [cytosol] + Ni2+ [extracellular] => ADP [cytosol] + Phosphate [cytosol] + H+ [cytosol] + Ni2+ [cytosol]. nickel transport via ABC system (EC 3.6.3.24, 7.2.2.i), encoded by 337330_._18_._peg_._3329.
- H2O [cytosol] + ATP [cytosol] + Fe2+ [extracellular] => ADP [cytosol] + Phosphate [cytosol] + H+ [cytosol] + Fe2+ [cytosol]. iron (II) transport via ABC system, encoded by 337330_._18_._peg_._959.
- H2O [cytosol] + ATP [cytosol] + Gly-Met [extracellular] => ADP [cytosol] + Phosphate [cytosol] + H+ [cytosol] + Gly-Met [cytosol]. oligopeptide-transporting ATPase (EC 3.6.3.23, 3.A.1.5.-), encoded by 337330_._18_._peg_._1119 or 337330_._18_._peg_._1121 or 337330_._18_._peg_._1120 or (337330_._18_._peg_._1123 or 337330_._18_._peg_._2115 or 337330_._18_._peg_._2183 or 337330_._18_._peg_._2285 or 337330_._18_._peg_._2286 or 337330_._18_._peg_._2287 or 337330_._18_._peg_._2810).
- H2O [cytosol] + ATP [cytosol] + Phosphate [extracellular] <=> ADP [cytosol] + 2 Phosphate [cytosol] + H+ [cytosol]. phosphate-transporting ATPase (EC 3.6.3.27, 3.A.1.7.-, 7.3.2.1), encoded by (337330_._18_._peg_._2757 or 337330_._18_._peg_._2768) and (337330_._18_._peg_._2771 or 337330_._18_._peg_._2772) and 337330_._18_._peg_._2769 and 337330_._18_._peg_._2770.
- H2O [cytosol] + ATP [cytosol] + L-Methionine [extracellular] => ADP [cytosol] + Phosphate [cytosol] + L-Methionine [cytosol] + H+ [cytosol]. nonpolar-amino-acid-transporting ATPase (EC 3.6.3.22), encoded by (337330_._18_._peg_._2413 or 337330_._18_._peg_._694 or 337330_._18_._peg_._81) and (337330_._18_._peg_._2416 or 337330_._18_._peg_._695 or 337330_._18_._peg_._80).
- 0.5 O2 [cytosol] + 2.5 H+ [cytosol] + Ubiquinol-8 [cytosol] => H2O [cytosol] + 2.5 H+ [extracellular] + Ubiquinone-8 [cytosol]. cytochrome oxidase bo3 (ubiquinol-8: 2.5 protons), encoded by (337330_._18_._peg_._3121 or 337330_._18_._peg_._3122) and 337330_._18_._peg_._3120.
- H2O [cytosol] + ATP [cytosol] + Choline sulfate [extracellular] => ADP [cytosol] + Phosphate [cytosol] + H+ [cytosol] + Choline sulfate [cytosol]. Choline ABC transport, encoded by 337330_._18_._peg_._826.
- H2O [cytosol] + ATP [cytosol] + Zn2+ [extracellular] => ADP [cytosol] + Phosphate [cytosol] + Zn2+ [cytosol] + H+ [cytosol]. zinc transport via ABC system (EC 3.A.1.15.-, 7.2.2.s), encoded by 337330_._18_._peg_._2522.
- H2O [cytosol] + ATP [cytosol] + Choline [extracellular] => ADP [cytosol] + Phosphate [cytosol] + H+ [cytosol] + Choline [cytosol]. choline transport via ABC system, encoded by 337330_._18_._peg_._826.
- H2O [cytosol] + ATP [cytosol] + ala-L-asp-L [extracellular] => ADP [cytosol] + Phosphate [cytosol] + H+ [cytosol] + ala-L-asp-L [cytosol]. oligopeptide-transporting ATPase (EC 3.6.3.23, 3.A.1.5.-), encoded by 337330_._18_._peg_._1119 or 337330_._18_._peg_._1121 or 337330_._18_._peg_._1120 or (337330_._18_._peg_._1123 or 337330_._18_._peg_._2115 or 337330_._18_._peg_._2183 or 337330_._18_._peg_._2285 or 337330_._18_._peg_._2286 or 337330_._18_._peg_._2287 or 337330_._18_._peg_._2810).
- H2O [cytosol] + ATP [cytosol] + Gly-Phe [extracellular] => ADP [cytosol] + Phosphate [cytosol] + H+ [cytosol] + Gly-Phe [cytosol]. Gly-Phe ABC transporters (EC 3.A.1.5.-), encoded by 337330_._18_._peg_._1119 or 337330_._18_._peg_._1121 or 337330_._18_._peg_._1120 or (337330_._18_._peg_._1123 or 337330_._18_._peg_._2115 or 337330_._18_._peg_._2183 or 337330_._18_._peg_._2285 or 337330_._18_._peg_._2286 or 337330_._18_._peg_._2287 or 337330_._18_._peg_._2810).
- H+ [extracellular] + D-Serine [extracellular] <=> H+ [cytosol] + D-Serine [cytosol]. D-serine transport via proton symport (EC 2.A.3.1.-), encoded by 337330_._18_._peg_._1846 or 337330_._18_._peg_._187 or 337330_._18_._peg_._635.
- L-Serine [extracellular] + H+ [extracellular] <=> L-Serine [cytosol] + H+ [cytosol]. SERt2 (EC 2.A.42.-.-), encoded by (337330_._18_._peg_._1846 or 337330_._18_._peg_._187 or 337330_._18_._peg_._635) or 337330_._18_._peg_._2537.
- H+ [extracellular] + Xylose [extracellular] <=> H+ [cytosol] + Xylose [cytosol]. D-xylose transport in via proton symport, encoded by 337330_._18_._peg_._2032 or (337330_._18_._peg_._2403 or 337330_._18_._peg_._2994).
- H2O [cytosol] + ATP [cytosol] + Ferrichrome [extracellular] => ADP [cytosol] + Phosphate [cytosol] + H+ [cytosol] + Ferrichrome [cytosol]. ferrichrome transport via ABC system, encoded by 337330_._18_._peg_._1649.
- H2O [cytosol] + ATP [cytosol] + D-Methionine [extracellular] => ADP [cytosol] + Phosphate [cytosol] + H+ [cytosol] + D-Methionine [cytosol]. D-methionine transport via ABC system (EC 7.4.2.j), encoded by (337330_._18_._peg_._2413 or 337330_._18_._peg_._694 or 337330_._18_._peg_._81) and (337330_._18_._peg_._2416 or 337330_._18_._peg_._695 or 337330_._18_._peg_._80).
- H2O [cytosol] + ATP [cytosol] + Butyro-betaine [extracellular] => ADP [cytosol] + Phosphate [cytosol] + H+ [cytosol] + Butyro-betaine [cytosol]. Butyro-betaine ABC transport, encoded by 337330_._18_._peg_._2443 and 337330_._18_._peg_._2443 and 337330_._18_._peg_._2444.
- H2O [cytosol] + ATP [cytosol] + Gly-Cys [extracellular] => ADP [cytosol] + Phosphate [cytosol] + H+ [cytosol] + Gly-Cys [cytosol]. Gly-Cys ABC transporters (EC 3.A.1.5.-), encoded by 337330_._18_._peg_._1119 or 337330_._18_._peg_._1121 or 337330_._18_._peg_._1120 or (337330_._18_._peg_._1123 or 337330_._18_._peg_._2115 or 337330_._18_._peg_._2183 or 337330_._18_._peg_._2285 or 337330_._18_._peg_._2286 or 337330_._18_._peg_._2287 or 337330_._18_._peg_._2810).
- H+ [extracellular] + XAN [extracellular] <=> H+ [cytosol] + XAN [cytosol]. Xanthine ion-coupled transport (EC 2.A.40.-.-), encoded by 337330_._18_._peg_._1294.
- H2O [cytosol] + ATP [cytosol] + Gly-Gln [extracellular] => ADP [cytosol] + Phosphate [cytosol] + H+ [cytosol] + Gly-Gln [cytosol]. oligopeptide-transporting ATPase (EC 3.6.3.23, 3.A.1.5.-), encoded by 337330_._18_._peg_._1119 or 337330_._18_._peg_._1121 or 337330_._18_._peg_._1120 or (337330_._18_._peg_._1123 or 337330_._18_._peg_._2115 or 337330_._18_._peg_._2183 or 337330_._18_._peg_._2285 or 337330_._18_._peg_._2286 or 337330_._18_._peg_._2287 or 337330_._18_._peg_._2810).
- H+ [extracellular] + Allantoin [extracellular] <=> H+ [cytosol] + Allantoin [cytosol]. allantoin transport in via proton symport, encoded by 337330_._18_._peg_._1878.
- H+ [extracellular] + Riboflavin [extracellular] <=> H+ [cytosol] + Riboflavin [cytosol]. riboflavin transport in via proton symport, encoded by 337330_._18_._peg_._568.
- H+ [extracellular] + D-Alanine [extracellular] <=> H+ [cytosol] + D-Alanine [cytosol]. D-alanine transport via proton symport (EC 2.A.3.1.-), encoded by (337330_._18_._peg_._1846 or 337330_._18_._peg_._187 or 337330_._18_._peg_._635) or (337330_._18_._peg_._1846 or 337330_._18_._peg_._187 or 337330_._18_._peg_._635).
- H+ [extracellular] + Galactose [extracellular] <=> H+ [cytosol] + Galactose [cytosol]. D-galactose transport in via proton symport, encoded by 337330_._18_._peg_._2032.
- H+ [extracellular] + Cytosine [extracellular] <=> H+ [cytosol] + Cytosine [cytosol]. cytosine transport in via proton symport, encoded by 337330_._18_._peg_._1878.
- L-Malate [extracellular] + Na+ [extracellular] <=> L-Malate [cytosol] + Na+ [cytosol]. Na+/malate symporter, encoded by 337330_._18_._peg_._2148 or 337330_._18_._peg_._3094 or 337330_._18_._peg_._3327.
- 2-Oxoglutarate [cytosol] + L-Malate [extracellular] <=> 2-Oxoglutarate [extracellular] + L-Malate [cytosol]. a-ketoglutarate/malate translocator, extracellular, encoded by 337330_._18_._peg_._3083.
- 2-Oxoglutarate [extracellular] + H+ [extracellular] <=> 2-Oxoglutarate [cytosol] + H+ [cytosol]. Transport of a-ketoglutarate, extracellular (EC 2.A.1.6.-), encoded by 337330_._18_._peg_._2148 or 337330_._18_._peg_._3094 or 337330_._18_._peg_._3327.
- H+ [extracellular] + L-Malate [extracellular] <=> H+ [cytosol] + L-Malate [cytosol]. Maltose permease MAL31 (EC 2.A.56.-.-), encoded by 337330_._18_._peg_._2148 or 337330_._18_._peg_._3094 or 337330_._18_._peg_._3327.
- H+ [extracellular] + Thiamin [extracellular] <=> H+ [cytosol] + Thiamin [cytosol]. Thiamine transporter, encoded by 337330_._18_._peg_._1878.
- H+ [extracellular] + L-Lactate [extracellular] <=> H+ [cytosol] + L-Lactate [cytosol]. L-lactate reversible transport via proton symport, encoded by 337330_._18_._peg_._632.
- L-Lysine [extracellular] + H+ [extracellular] <=> L-Lysine [cytosol] + H+ [cytosol]. L-lysine reversible transport via proton symport, encoded by 337330_._18_._peg_._3018.
- H2O [cytosol] + ATP [cytosol] + BET [extracellular] => ADP [cytosol] + Phosphate [cytosol] + H+ [cytosol] + BET [cytosol]. Glycine betaine transport via ABC system (EC 3.A.1.12.-), encoded by (337330_._18_._peg_._2443 and 337330_._18_._peg_._2443 and 337330_._18_._peg_._2444) or 337330_._18_._peg_._2444.
- H2O [cytosol] + ATP [cytosol] + Gly-Tyr [extracellular] => ADP [cytosol] + Phosphate [cytosol] + H+ [cytosol] + Gly-Tyr [cytosol]. Gly-Try ABC transporters (EC 3.A.1.5.-), encoded by 337330_._18_._peg_._1119 or 337330_._18_._peg_._1121 or 337330_._18_._peg_._1120 or (337330_._18_._peg_._1123 or 337330_._18_._peg_._2115 or 337330_._18_._peg_._2183 or 337330_._18_._peg_._2285 or 337330_._18_._peg_._2286 or 337330_._18_._peg_._2287 or 337330_._18_._peg_._2810).
- H2O [cytosol] + ATP [cytosol] + fe3 [extracellular] => ADP [cytosol] + Phosphate [cytosol] + H+ [cytosol] + fe3 [cytosol]. ATP phosphohydrolase (ferric-ion-transporting) (EC 3.6.3.30, 7.2.2.e), no gene assigned.
- H+ [cytosol] + Na+ [extracellular] <=> H+ [extracellular] + Na+ [cytosol]. Proton sodium antiport, encoded by (337330_._18_._peg_._1402 or 337330_._18_._peg_._2042 or 337330_._18_._peg_._2467) or (337330_._18_._peg_._1216 or 337330_._18_._peg_._1265 or 337330_._18_._peg_._2840 or 337330_._18_._peg_._2920) or (337330_._18_._peg_._1216 or 337330_._18_._peg_._1265 or 337330_._18_._peg_._2840 or 337330_._18_._peg_._2920).
- 2 H+ [cytosol] + Nitrate [cytosol] + Menaquinol 8 [cytosol] <=> H2O [cytosol] + 2 H+ [extracellular] + Nitrite [cytosol] + Menaquinone 8 [cytosol]. Nitrate reductase (Menaquinol-8), encoded by 337330_._18_._peg_._924 and 337330_._18_._peg_._925 and 337330_._18_._peg_._926 and 337330_._18_._peg_._927.
- Mn2+ [extracellular] + H+ [extracellular] => Mn2+ [cytosol] + H+ [cytosol]. manganese transport in via proton symport (EC 2.A.55.-.-), encoded by 337330_._18_._peg_._1095 or 337330_._18_._peg_._1550 or 337330_._18_._peg_._2351 or 337330_._18_._peg_._3556.
- Co2+ [cytosol] <=> Co2+ [extracellular]. cobalt transport in/out via permease (no H+), encoded by 337330_._18_._peg_._222.
- 2 H+ [cytosol] + Nitrate [cytosol] + Ubiquinol-8 [cytosol] => H2O [cytosol] + 2 H+ [extracellular] + Nitrite [cytosol] + Ubiquinone-8 [cytosol]. Nitrate reductase (Ubiquinol-8) (EC 1.7.99.4), encoded by 337330_._18_._peg_._924 and 337330_._18_._peg_._925 and 337330_._18_._peg_._926 and 337330_._18_._peg_._927.
- H2O [cytosol] + ATP [cytosol] + ARSENOBETAINE [extracellular] => ADP [cytosol] + Phosphate [cytosol] + H+ [cytosol] + ARSENOBETAINE [cytosol]. arsenobetaine transport in via ABC system, encoded by 337330_._18_._peg_._2443 and 337330_._18_._peg_._2443 and 337330_._18_._peg_._2444.
- H2O [cytosol] + ATP [cytosol] + L-Methionine S-oxide [extracellular] => ADP [cytosol] + Phosphate [cytosol] + H+ [cytosol] + L-Methionine S-oxide [cytosol]. L-methionine S-oxide transport via ABC system, encoded by (337330_._18_._peg_._2413 or 337330_._18_._peg_._694 or 337330_._18_._peg_._81) and (337330_._18_._peg_._2416 or 337330_._18_._peg_._695 or 337330_._18_._peg_._80).
- H2O [cytosol] + ATP [cytosol] + Hg2+ [cytosol] => ADP [cytosol] + Phosphate [cytosol] + H+ [cytosol] + Hg2+ [extracellular]. Mercury (Hg+2) ABC transporter, encoded by 337330_._18_._peg_._1598 or 337330_._18_._peg_._1838 or 337330_._18_._peg_._1870.
- H2O [cytosol] + ATP [cytosol] + Ala-Leu [extracellular] => ADP [cytosol] + Phosphate [cytosol] + H+ [cytosol] + Ala-Leu [cytosol]. oligopeptide-transporting ATPase (EC 3.6.3.23, 3.A.1.5.-), encoded by 337330_._18_._peg_._1119 or 337330_._18_._peg_._1121 or 337330_._18_._peg_._1120 or (337330_._18_._peg_._1123 or 337330_._18_._peg_._2115 or 337330_._18_._peg_._2183 or 337330_._18_._peg_._2285 or 337330_._18_._peg_._2286 or 337330_._18_._peg_._2287 or 337330_._18_._peg_._2810).
- H2O [cytosol] + ATP [cytosol] + gly-asp-L [extracellular] => ADP [cytosol] + Phosphate [cytosol] + H+ [cytosol] + gly-asp-L [cytosol]. oligopeptide-transporting ATPase (EC 3.6.3.23), encoded by 337330_._18_._peg_._1119 or 337330_._18_._peg_._1121 or 337330_._18_._peg_._1120 or (337330_._18_._peg_._1123 or 337330_._18_._peg_._2115 or 337330_._18_._peg_._2183 or 337330_._18_._peg_._2285 or 337330_._18_._peg_._2286 or 337330_._18_._peg_._2287 or 337330_._18_._peg_._2810).
- 0.5 O2 [cytosol] + 2 H+ [cytosol] + Menaquinol 8 [cytosol] => H2O [cytosol] + 2 H+ [extracellular] + Menaquinone 8 [cytosol]. cytochrome oxidase bd (menaquinol-8: 2 protons), encoded by 337330_._18_._peg_._3120 or (337330_._18_._peg_._3121 or 337330_._18_._peg_._3122).
- H2O [cytosol] + ATP [cytosol] + D-Ribose [extracellular] => ADP [cytosol] + Phosphate [cytosol] + H+ [cytosol] + D-Ribose [cytosol]. monosaccharide-transporting ATPase (EC 3.6.3.17), encoded by 337330_._18_._peg_._2070.
- H+ [extracellular] + HYXN [extracellular] <=> H+ [cytosol] + HYXN [cytosol]. Hypoxanthine ion-coupled transport, encoded by 337330_._18_._peg_._1296 or 337330_._18_._peg_._2871.
- H2O [cytosol] + ATP [cytosol] + crotonobetaine [extracellular] => ADP [cytosol] + Phosphate [cytosol] + H+ [cytosol] + crotonobetaine [cytosol]. Crotono-betaine ABC transport, encoded by 337330_._18_._peg_._2443 and 337330_._18_._peg_._2443 and 337330_._18_._peg_._2444.
- H2O [cytosol] + ATP [cytosol] + gly-pro-L [extracellular] => ADP [cytosol] + Phosphate [cytosol] + H+ [cytosol] + gly-pro-L [cytosol]. Dipeptide transport via ABC system (gly-pro-L) (EC 3.A.1.5.-), encoded by 337330_._18_._peg_._1119 or 337330_._18_._peg_._1121 or 337330_._18_._peg_._1120 or (337330_._18_._peg_._1123 or 337330_._18_._peg_._2115 or 337330_._18_._peg_._2183 or 337330_._18_._peg_._2285 or 337330_._18_._peg_._2286 or 337330_._18_._peg_._2287 or 337330_._18_._peg_._2810).
- H2O [cytosol] + ATP [cytosol] + Gly-Leu [extracellular] => ADP [cytosol] + Phosphate [cytosol] + H+ [cytosol] + Gly-Leu [cytosol]. Gly-Leu ABC transporters (EC 3.A.1.5.-), encoded by 337330_._18_._peg_._1119 or 337330_._18_._peg_._1121 or 337330_._18_._peg_._1120 or (337330_._18_._peg_._1123 or 337330_._18_._peg_._2115 or 337330_._18_._peg_._2183 or 337330_._18_._peg_._2285 or 337330_._18_._peg_._2286 or 337330_._18_._peg_._2287 or 337330_._18_._peg_._2810).
- H2O [cytosol] + ATP [cytosol] + BIOT [extracellular] => ADP [cytosol] + Phosphate [cytosol] + H+ [cytosol] + BIOT [cytosol]. Biotin ABC transporter, encoded by 337330_._18_._peg_._2409.
- H2O [cytosol] + ATP [cytosol] + Mn2+ [extracellular] => ADP [cytosol] + Phosphate [cytosol] + Mn2+ [cytosol] + H+ [cytosol]. ABC-type manganese permease complex (EC 3.6.3.35, 3.A.1.15.-, 7.2.2.c), encoded by 337330_._18_._peg_._3089 and 337330_._18_._peg_._3090 and 337330_._18_._peg_._3091.
- O2 [extracellular] <=> O2 [cytosol]. O2 transport via diffusion, no gene assigned.
- H2O [cytosol] + ATP [cytosol] + gly-glu-L [extracellular] => ADP [cytosol] + Phosphate [cytosol] + H+ [cytosol] + gly-glu-L [cytosol]. Dipeptide transport via ABC system (gly-glu), encoded by 337330_._18_._peg_._1119 or 337330_._18_._peg_._1121 or 337330_._18_._peg_._1120 or (337330_._18_._peg_._1123 or 337330_._18_._peg_._2115 or 337330_._18_._peg_._2183 or 337330_._18_._peg_._2285 or 337330_._18_._peg_._2286 or 337330_._18_._peg_._2287 or 337330_._18_._peg_._2810).
- H2O [cytosol] + ATP [cytosol] + Ala-Gln [extracellular] => ADP [cytosol] + Phosphate [cytosol] + H+ [cytosol] + Ala-Gln [cytosol]. oligopeptide-transporting ATPase (EC 3.6.3.23, 3.A.1.5.-), encoded by 337330_._18_._peg_._1119 or 337330_._18_._peg_._1121 or 337330_._18_._peg_._1120 or (337330_._18_._peg_._1123 or 337330_._18_._peg_._2115 or 337330_._18_._peg_._2183 or 337330_._18_._peg_._2285 or 337330_._18_._peg_._2286 or 337330_._18_._peg_._2287 or 337330_._18_._peg_._2810).
- H+ [extracellular] + Uracil [extracellular] <=> H+ [cytosol] + Uracil [cytosol]. Uracil permease (EC 2.A.40.-.-), encoded by 337330_._18_._peg_._1878 or 337330_._18_._peg_._63.
- H2O [cytosol] + ATP [cytosol] + L-Glutamine [extracellular] => ADP [cytosol] + Phosphate [cytosol] + L-Glutamine [cytosol] + H+ [cytosol]. ATP phosphohydrolase (polar-amino-acid-importing) (EC 3.6.3.21, 7.4.2.1), encoded by 337330_._18_._peg_._2897.
- H2O [cytosol] + ATP [cytosol] + met-L-ala-L [extracellular] => ADP [cytosol] + Phosphate [cytosol] + H+ [cytosol] + met-L-ala-L [cytosol]. Dipeptide transport via ABC system (met-ala) (EC 3.A.1.5.-), encoded by 337330_._18_._peg_._1119 or 337330_._18_._peg_._1121 or 337330_._18_._peg_._1120 or (337330_._18_._peg_._1123 or 337330_._18_._peg_._2115 or 337330_._18_._peg_._2183 or 337330_._18_._peg_._2285 or 337330_._18_._peg_._2286 or 337330_._18_._peg_._2287 or 337330_._18_._peg_._2810).
- H2O [cytosol] + ATP [cytosol] + gly-asn-L [extracellular] => ADP [cytosol] + Phosphate [cytosol] + H+ [cytosol] + gly-asn-L [cytosol]. Dipeptide transport via ABC system (gly-asn) (EC 3.A.1.5.-), encoded by 337330_._18_._peg_._1119 or 337330_._18_._peg_._1121 or 337330_._18_._peg_._1120 or (337330_._18_._peg_._1123 or 337330_._18_._peg_._2115 or 337330_._18_._peg_._2183 or 337330_._18_._peg_._2285 or 337330_._18_._peg_._2286 or 337330_._18_._peg_._2287 or 337330_._18_._peg_._2810).
- K+ [extracellular] <=> K+ [cytosol]. Potassium uptake (EC 1.A.1.-.-), encoded by 337330_._18_._peg_._167.
- H2O [cytosol] + ATP [cytosol] + Ala-His [extracellular] => ADP [cytosol] + Phosphate [cytosol] + H+ [cytosol] + Ala-His [cytosol]. oligopeptide-transporting ATPase (EC 3.6.3.23, 3.A.1.5.-), encoded by 337330_._18_._peg_._1119 or 337330_._18_._peg_._1121 or 337330_._18_._peg_._1120 or (337330_._18_._peg_._1123 or 337330_._18_._peg_._2115 or 337330_._18_._peg_._2183 or 337330_._18_._peg_._2285 or 337330_._18_._peg_._2286 or 337330_._18_._peg_._2287 or 337330_._18_._peg_._2810).
- H2O [cytosol] + ATP [cytosol] + Thiamin [extracellular] => ADP [cytosol] + Phosphate [cytosol] + H+ [cytosol] + Thiamin [cytosol]. thiamine transport via ABC system (EC 7.6.2.p), encoded by 337330_._18_._peg_._2302 and 337330_._18_._peg_._2303.
- CO2 [extracellular] <=> CO2 [cytosol]. CO2 transporter via diffusion, no gene assigned.
- Nicotinamide ribonucleotide [extracellular] => Nicotinamide ribonucleotide [cytosol]. NMN permease, no gene assigned.
- H+ [extracellular] + L-Isoleucine [extracellular] => H+ [cytosol] + L-Isoleucine [cytosol]. Branched chain amino acid:H+ symporter (Isoleucine), no gene assigned.
- H2O [cytosol] + ATP [cytosol] + Spermidine [extracellular] => ADP [cytosol] + Phosphate [cytosol] + H+ [cytosol] + Spermidine [cytosol]. spermidine transport via ABC system (EC 3.6.3.31), no gene assigned.
- Sulfate [extracellular] + H+ [extracellular] => Sulfate [cytosol] + H+ [cytosol]. sulfate transport in via proton symport (EC 2.A.53.-.-), no gene assigned.
- Menaquinone 7 [extracellular] => Menaquinone 7 [cytosol]. Menaquinone transport, no gene assigned.
- H2O [cytosol] + ATP [cytosol] + Heme [extracellular] => ADP [cytosol] + Phosphate [cytosol] + Heme [cytosol] + H+ [cytosol]. Heme transport via ABC system, no gene assigned.
- H+ [extracellular] + L-Valine [extracellular] => H+ [cytosol] + L-Valine [cytosol]. L-valine transport in via proton symport, no gene assigned.
- Ca2+ [extracellular] + H+ [cytosol] => Ca2+ [cytosol] + H+ [extracellular]. calcium transport in/out via proton antiporter (EC 2.A.19.-.-), no gene assigned.
- Cl- [extracellular] => Cl- [cytosol]. chlorideion transport out via diffusion, no gene assigned.
- Lanosterol [extracellular] => Lanosterol [cytosol]. ATP-dependent permease AUS1, no gene assigned.
- PAN [extracellular] + Na+ [extracellular] => PAN [cytosol] + Na+ [cytosol]. Pantothenate sodium symporter, no gene assigned.
- H+ [extracellular] + ocdca [extracellular] => H+ [cytosol] + ocdca [cytosol]. Octadecanoate transport via proton symport, no gene assigned.
- H+ [extracellular] + Folate [extracellular] => H+ [cytosol] + Folate [cytosol]. folate transport via proton simport, no gene assigned.
- H2O [cytosol] + ATP [cytosol] + Cu2+ [extracellular] => ADP [cytosol] + Phosphate [cytosol] + Cu2+ [cytosol] + H+ [cytosol]. Copper transport via ABC system, encoded by 337330_._18_._peg_._1598 or 337330_._18_._peg_._1838 or 337330_._18_._peg_._1870.
- H2O [cytosol] + ATP [cytosol] + Cu2+ [cytosol] => ADP [cytosol] + Phosphate [cytosol] + Cu2+ [extracellular] + H+ [cytosol]. Copper-transporting ATPase (EC 3.6.3.-, 3.6.3.4, 3.A.3.-.-), encoded by 337330_._18_._peg_._1598 or 337330_._18_._peg_._1838 or 337330_._18_._peg_._1870.
- H2O [cytosol] + ATP [cytosol] + Mg [extracellular] => ADP [cytosol] + Phosphate [cytosol] + H+ [cytosol] + Mg [cytosol]. Mg2+-importing ATPase (EC 3.6.3.2, 7.2.2.m), no gene assigned.
- Mg [cytosol] <=> Mg [extracellular]. magnesium transport in/out via permease (no H+) (EC 1.A.35.-.-), encoded by 337330_._18_._peg_._222.

Subsystem: Transport